One subsystem of filtered-Reactions.tbl (DriesClose/Validation-PaRMMoSaHN), a genome-scale metabolic model of an organism or community that the file does not name: 4 reactions and 3 genes.

- ATP + Glycerate -> H+ + ADP + 3-Phosphoglycerate in the cytosol. ATP:(R)-glycerate 3-phosphotransferase (EC 2.7.1.31), encoded by OCPOBL_26865.
- ATP + Glycerate -> H+ + ADP + 2-Phospho-D-glycerate in the cytosol. ATP:(R)-glycerate 2-phosphotransferase (EC 2.7.1.31), encoded by OCPOBL_26865.
- H2O + Glycine + 5-10-Methylenetetrahydrofolate <-> L-Serine + Tetrahydrofolate in the cytosol. 5,10-Methylenetetrahydrofolate:glycine hydroxymethyltransferase (EC 2.1.2.1), encoded by OCPOBL_23760 or OCPOBL_26930.
- L-Serine + H4MPT -> H2O + Glycine + 5,10-Methylenetetrahydromethanopterin in the cytosol. 5,10-methylenetetrahydromethanopterin:glycine hydroxymethyltransferase (EC 2.1.2.1), encoded by OCPOBL_23760 or OCPOBL_26930. Closed in the default model.

Genes: OCPOBL_23760, OCPOBL_26930, OCPOBL_26865

Subsystem: photorespiration III